Model Exported from COBRA Toolbox (Rimmi-K/chkn26): Biotin metabolism
Organism: an organism or community that the file does not name
12 reactions and 2 genes.

reaction | equation | compartment | EC | gene rule | PMID
BTNDe: biotinidase (biotin), extracellular | H2O + Biocytin -> L-lysinium(1+) + Biotin | unknownCompartment2 | 3.5.1.12 | 420639 | -
BTND1n: biotinidase (biotin), nuclear | H2O + Biocytin -> L-lysinium(1+) + Biotin | unknownCompartment6 | 3.5.1.12 | 420639 | -
BTND1: biotinidase (biotin), membrane | H2O + Biocytin -> L-lysinium(1+) + Biotin | cytosol | 3.5.1.12 | 420639 | -
BACCL: biotin-[acetyl-CoA-carboxylase] ligase | ATP + H+ + Biotin -> Diphosphate + Biotinyl-5-AMP | cytosol | 6.3.4.15, 6.3.4.9, 6.3.4.10, 6.3.4.11 | 418516 | -
BTNPL: holocarboxylase synthestase (biotin protein ligase) | Biotinyl-5-AMP + Apocarboxylase (Lys residue) -> H+ + AMP + Holocarboxylase (biotin covalent bound to Lys residue of apoC) | cytosol | 6.3.4.15, 6.3.4.9, 6.3.4.10, 6.3.4.11 | 418516 | -
APOC_LYS_BTNP: proteolysis of apoC-Lys-btn | H2O + Holocarboxylase (biotin covalent bound to Lys residue of apoC) -> Biocytin + Apocarboxlase (no lys residue) | cytosol | - | - | -
APOCF: Apocarboxylase formation | L-lysinium(1+) + Apocarboxlase (no lys residue) -> H+ + H2O + Apocarboxylase (Lys residue) | cytosol | - | - | 10191093
BACCLn: biotin-[acetyl-CoA-carboxylase] ligase, nuclear | H+ + ATP + Biotin -> Diphosphate + Biotinyl-5-AMP | unknownCompartment5 | 6.3.4.15, 6.3.4.9, 6.3.4.10, 6.3.4.11 | 418516 | -
BTNPLm: holocarboxylase synthestase (biotin protein ligase), nuclear | Biotinyl-5-AMP + Apocarboxylase (Lys residue) -> H+ + AMP + Holocarboxylase (biotin covalent bound to Lys residue of apoC) | unknownCompartment5 | 6.3.4.15, 6.3.4.9, 6.3.4.10, 6.3.4.11 | 418516 | -
APOC_LYS_BTNPm: proteolysis of apoC-Lys-btn, mitochondrial | H2O + Holocarboxylase (biotin covalent bound to Lys residue of apoC) -> Biocytin + Apocarboxlase (no lys residue) | unknownCompartment5 | - | - | -
APOCFm: Apocarboxylase formation, mitochondrial | L-lysinium(1+) + Apocarboxlase (no lys residue) -> H+ + H2O + Apocarboxylase (Lys residue) | unknownCompartment5 | - | - | -
BTNDm: biotinidase (biotin), mitochondrial | H2O + Biocytin -> L-lysinium(1+) + Biotin | unknownCompartment5 | 3.5.1.12 | 420639 | -

Genes: 420639, 418516